De Novo Triacylglycerol Biosynthesis TG(a-21:0/17:0/18:0) (SMP0103161, PW104201)

Organism: Mus musculus
Category: Metabolic

Description:
A triglyceride (TG, triacylglycerol, TAG, or triacylglyceride) is an ester derived from glycerol and three fatty acids. Triglycerides are the main constituents of body fat in humans and other animals, as well as vegetable fat. They are also present in the blood to enable the bidirectional transference of adipose fat and blood glucose from the liver, and are a major component of human skin oils (Wikipedia). De novo biosynthesis of triglycerides is also known as the phosphatidic acid pathway, and it is mainly associated with the liver and adipose tissue. All membrane-localized enzymes are coloured dark green in the image. First, dihydroxyacetone phosphate (or glycerone phosphate) from glycolysis is used by the cytosolic enzyme glycerol-3-phosphate dehydrogenase [NAD(+)] to synthesize sn-glycerol 3-phosphate. Second, the mitochondrial outer membrane enzyme glycerol-3-phosphate acyltransferase esterifies an acyl-group to the sn-1 position of sn-glycerol 3-phosphate to form 1-acyl-sn-glycerol 3-phosphate (lysophosphatidic acid or LPA). The next three steps are localized to the endoplasmic reticulum membrane. The enzyme 1-acyl-sn-glycerol-3-phosphate acyltransferase converts LPA into phosphatidic acid (1,2-diacyl-sn-glycerol 3-phosphate) by esterifying an acyl-group to the sn-2 position of the glycerol backbone. Next, magnesium-dependent phosphatidate phosphatase catalyzes the conversion of phosphatidic acid into diacylglycerol. Last, the enzyme diacylglycerol O-acyltransferase synthesizes triacylglycerol from diacylglycerol and a fatty acyl-CoA.

Proteins:
Diacylglycerol O-acyltransferase 1 (Dgat1, Q9Z2A7); Glycerol-3-phosphate acyltransferase 1, mitochondrial (Gpam, Q61586); Phosphatidate phosphatase LPIN1 (Lpin1, Q91ZP3); 1-acyl-sn-glycerol-3-phosphate acyltransferase beta (Agpat2, Q8K3K7); Glycerol-3-phosphate dehydrogenase [NAD(+)], cytoplasmic (Gpd1, P13707)

Metabolites:
Anteisoheneicosanoyl-CoA; Coenzyme A; DG(a-21:0/17:0/0:0); Dihydroxyacetone phosphate; Glycerol 3-phosphate; Heptadecanoyl-CoA; Hydrogen Ion; LPA(a-21:0/0:0); NAD; NADH; PA(a-21:0/17:0); Phosphate; Stearoyl-CoA; TG(a-21:0/17:0/18:0); Water

Reactions and transport:
1. NADH + Dihydroxyacetone phosphate + Hydrogen Ion => NAD + Glycerol 3-phosphate; catalysed by Glycerol-3-phosphate dehydrogenase [NAD(+)], cytoplasmic (Gpd1)
2. Anteisoheneicosanoyl-CoA + Glycerol 3-phosphate => Coenzyme A + LPA(a-21:0/0:0); catalysed by Glycerol-3-phosphate acyltransferase 1, mitochondrial (Gpam)
3. Transport: LPA(a-21:0/0:0) [Mitochondrial Outer Membrane] => LPA(a-21:0/0:0) [Endoplasmic Reticulum Membrane]
4. Heptadecanoyl-CoA + LPA(a-21:0/0:0) => Coenzyme A + PA(a-21:0/17:0); catalysed by 1-acyl-sn-glycerol-3-phosphate acyltransferase beta (Agpat2)
5. Water + PA(a-21:0/17:0) => DG(a-21:0/17:0/0:0) + Phosphate; catalysed by Phosphatidate phosphatase LPIN1 (Lpin1)
6. Stearoyl-CoA + DG(a-21:0/17:0/0:0) => Coenzyme A + TG(a-21:0/17:0/18:0); catalysed by Diacylglycerol O-acyltransferase 1 (Dgat1)

Linked pathways:
Glycolysis via Dihydroxyacetone phosphate